# Cardiolipin Biosynthesis CL(i-14:0/15:0/22:0/24:0) (SMP0312219)

Organism: Mus musculus
Category: Metabolite Pathway / Metabolic

## Reactions among these elements
1. Dihydroxyacetone phosphate + NADH => Glycerol 3-phosphate + NAD; enzyme: Glycerol-3-phosphate dehydrogenase [NAD(+)], cytoplasmic (Gpd1)
2. Isotetradecanoyl-CoA + Glycerol 3-phosphate => Coenzyme A + LysoPA(i-14:0/0:0); enzyme: Glycerol-3-phosphate acyltransferase

## Proteins
Glycerol-3-phosphate dehydrogenase [NAD(+)], cytoplasmic (Gpd1, P13707); Glycerol-3-phosphate dehydrogenase [NAD(+)], cytoplasmic (Gpd1, Q5DTS5); 1-Acyl-sn-glycerol-3-phosphate acyltransferase epsilon (Agpat5, Q9D1E8); 1-acyl-sn-glycerol-3-phosphate acyltransferase epsilon (Agpat5, Q8CGN6); Phosphatidate cytidylyltransferase 2 (Cds2, Q99L43); Phosphatidate cytidylyltransferase 2 (Cds2, Q6NSU1); CDP-diacylglycerol--glycerol-3-phosphate 3-phosphatidyltransferase, mitochondrial (Pgs1, Q8BHF7); CDP-diacylglycerol--glycerol-3-phosphate 3-phosphatidyltransferase, mitochondrial (Pgs1, Q8R4R7); Phosphatidylglycerophosphatase and protein-tyrosine phosphatase 1 (Ptpmt1, Q66GT5); Phosphatidylglycerophosphatase and protein-tyrosine phosphatase 1 (Ptpmt1, Q9D622); Glycerol-3-phosphate acyltransferase; Cardiolipin synthase

## Genes in the diagram
Gpam, Crls1

## Metabolites
CDP-DG(22:0/24:0); Coenzyme A; Cytidine monophosphate; Cytidine triphosphate; Dihydroxyacetone phosphate; Glycerol 3-phosphate; Hydrogen Ion; Isotetradecanoyl-CoA; LysoPA(i-14:0/0:0); NAD; NADH; Pentadecanoyl-CoA; PG(16:0/16:0); Phosphate; Pyrophosphate; Water

## Description
Cardiolipin (CL) is an important component of the inner mitochondrial membrane where it constitutes about 20% of the total lipid composition. It is essential for the optimal function of numerous enzymes that are involved in mitochondrial energy metabolism (Wikipedia). Cardiolipin biosynthesis occurs mainly in the mitochondria, but there also exists an alternative synthesis route for CDP-diacylglycerol that takes place in the endoplasmic reticulum. This second route may supplement this pathway. All membrane-localized enzymes are coloured dark green in the image. First, dihydroxyacetone phosphate (or glycerone phosphate) from glycolysis is used by the cytosolic enzyme glycerol-3-phosphate dehydrogenase [NAD(+)] to synthesize sn-glycerol 3-phosphate. Second, the mitochondrial outer membrane enzyme glycerol-3-phosphate acyltransferase esterifies an acyl-group to the sn-1 position of sn-glycerol 3-phosphate to form 1-acyl-sn-glycerol 3-phosphate (lysophosphatidic acid or LPA). Third, the enzyme 1-acyl-sn-glycerol-3-phosphate acyltransferase converts LPA into phosphatidic acid (PA or 1,2-diacyl-sn-glycerol 3-phosphate) by esterifying an acyl-group to the sn-2 position of the glycerol backbone. PA is then transferred to the inner mitochondrial membrane to continue cardiolipin synthesis. Fourth, magnesium-dependent phosphatidate cytidylyltransferase catalyzes the conversion of PA into CDP-diacylglycerol. Fifth, CDP-diacylglycerol--glycerol-3-phosphate 3-phosphatidyltransferase synthesizes phosphatidylglycerophosphate (PGP). Sixth, phosphatidylglycerophosphatase and protein-tyrosine phosphatase dephosphorylates PGP to form phosphatidylglycerol (PG). Last, cardiolipin synthase catalyzes the synthesis of cardiolipin by transferring a phosphatidyl group from a second CDP-diacylglycerol to PG. It requires a divalent metal cation cofactor.

## References
PMID 3027100, PMID 3755721, PMID 3015943, PMID 1721057, PMID 16682971, PMID 16141072